Pyrimidine metabolism in an organism or community that the file does not name
Subsystem of JX_bin_12_pep (JianfengLiu1/Biohydrogen_GEMs_iMeta), a genome-scale metabolic model of an organism or community that the file does not name. It holds 4 reactions and 4 genes.
The model file names no subsystems; reactions are grouped by the subsystem or pathway that their identifiers have in BiGG, VMH, KEGG or MetaCyc, so a group may be only a fragment of its pathway.

- DCMP + H2O + H+ -> DUMP + Ammonium in the cytosol. DCMP deaminase (EC 3.5.4.12), encoded by JX_bin_12_GM001567.
- DUMP + H+ + 5,10-Methylenetetrahydrofolate + NADPH -> DTMP + NADP+ + 5,6,7,8-Tetrahydrofolate in the cytosol. Thymidylate synthase (FAD dependent) (EC 2.1.1.148), encoded by JX_bin_12_GM000411.
- H+ + IDP + Phosphoenolpyruvate -> ITP + Pyruvate in the cytosol. Pyruvate kinase(5) (EC 2.7.1.40), encoded by JX_bin_12_GM001108.
- Cytosine + Alpha-D-Ribose 1-phosphate <-> Cytidine + Phosphate in the cytosol. Pyrimidine-nucleoside phosphorylase (cytosine) (EC 2.4.2.2), encoded by JX_bin_12_GM000880.